85962.8 (emmamglass/PATHGENN): Porphyrin and chlorophyll metabolism
Organism: Helicobacter pylori 26695
13 reactions and 15 genes.
The model file names no subsystems; reactions are grouped by the subsystem or pathway that their identifiers have in BiGG, VMH, KEGG or MetaCyc, so a group may be only a fragment of its pathway.
Identifiers like heo:C694_03125 are KEGG genes, often of other species, which seem to stand in for this genome's matching genes.

1. RXN-10642 (rxn35415_c), EC 4.1.1.37
   UroporphyrinogenI + 4 H+ → CoproporphyrinogenI + 4 CO2  (cytosol)
   Genes: heo:C694_03125

2. S-Adenosyl-L-Methionine:Cobalt-Precorrin-5B (C1)-Methyltransferase (rxn07587_c), EC 2.1.1.195
   Cobalt-precorrin 5B + S-Adenosyl-L-methionine ⇌ Cobalt-precorrin 6 + S-Adenosyl-homocysteine + H+  (cytosol)
   Genes: pth:PTH_0951 or fpra:CG447_11805 or fpa:FPR_29210

3. (S)-4-Amino-5-oxopentanoate 4,5-aminomutase (rxn38136_c), EC 5.4.3.8
   L-Glutamate1-semialdehyde ⇌ 5-Aminolevulinate  (cytosol)
   Genes: hpy:HP0306

4. 5-Aminolevulinate hydro-lyase(adding 5-aminolevulinate and (rxn28081_c), EC 4.2.1.24
   2 5-Aminolevulinate → Porphobilinogen + 2 H2O + H+  (cytosol)
   Genes: hpy:HP0163

5. (4-[2-carboxyethyl]-3-[carboxymethyl]pyrrol-2-yl)methyltransferase (hydrolysing) (rxn30743_c), EC 2.5.1.61, 4.3.1.8
   H2O + 4 Porphobilinogen → Hydroxymethylbilane + 4 NH3  (cytosol)
   Genes: hpy:HP0237

6. Hydroxymethylbilane hydro-lyase(cyclizing) (rxn31104_c), EC 4.2.1.75
   Hydroxymethylbilane ⇌ H2O + UroporphyrinogenIII  (cytosol)
   Genes: hpy:HP1224

7. Uroporphyrinogen Iii Decarboxylase (rxn27432_c), EC 4.1.1.37
   UroporphyrinogenIII + 4 H+ → CoproporphyrinogenIII + 4 CO2  (cytosol)
   Genes: heo:C694_03125

8. Coproporphyrinogen-Iii:S-Adenosyl-L-Methionine Oxidoreductase(Decarboxylating) (rxn32318_c), EC 1.3.98.3, 1.3.99.22
   2 S-Adenosyl-L-methionine + CoproporphyrinogenIII ⇌ ProtoporphyrinogenIX + 2 5'-Deoxyadenosine + 2 CO2 + 2 L-Methionine  (cytosol)
   Genes: hpy:HP0665 or heb:U063_0121

9. CobT (rxn38087_c), EC 2.4.2.21
   Dimethylbenzimidazole + Nicotinate ribonucleotide ⇌ alpha-Ribazole 5'-phosphate + H+ + Niacin  (cytosol)
   Genes: bpsa:BBU_1201

10. Anaerobic Cobalt Chelatase (rxn37661_c), EC 4.99.1.3
   Co2+ + Sirohydrochlorin ⇌ Cobalt-precorrin 2 + 2 H+  (cytosol)
   Genes: kal:KALB_1452

11. Magnesium-protoporphyrin IX chelatase (rxn38539_c), EC 6.6.1.1
   Mg + Protoporphyrin + H2O + ATP ⇌ Mg-protoporphyrin IX + ADP + Phosphate + 3 H+  (cytosol)
   Genes: stq:Spith_1491

12. Ferroxidase, Iron Ii:Oxygen Oxidoreductase (rxn31826_c), EC 1.16.3.1
   4 Fe2+ + O2 + 4 H+ ⇌ 4 fe3 + 2 H2O  (cytosol)
   Genes: saci:Sinac_7157

13. FCLT (rxn30378_c), EC 4.99.1.1
   Protoporphyrin + Fe2+ ⇌ Heme + 2 H+  (cytosol)
   Genes: hpy:HP0376